AGORA2 Streptococcus agalactiae FSL S3 277: Histidine metabolism
Organism: Streptococcus agalactiae FSL S3 277
12 reactions and 5 genes.

1. ATP phosphoribosyltransferase, EC 2.4.2.17
   ATP + 5-Phospho-alpha-D-ribose 1-diphosphate → Diphosphate + 1-(5-Phosphoribosyl)-ATP  (cytosol)

2. phosphoribosyl-ATP pyrophosphatase, EC 3.6.1.31
   Water + 1-(5-Phosphoribosyl)-ATP → proton + Diphosphate + 1-(5-Phosphoribosyl)-AMP  (cytosol)

3. phosphoribosyl-AMP cyclohydrolase, EC 3.5.4.19
   Water + 1-(5-Phosphoribosyl)-AMP → 1-(5-Phosphoribosyl)-5-[(5-phosphoribosylamino)methylideneamino]imidazole-4-carboxamide  (cytosol)

4. 1-(5-phosphoribosyl)-5-[(5-phosphoribosylamino)methylideneamino)imidazole-4-carboxamide isomerase, EC 5.3.1.16
   1-(5-Phosphoribosyl)-5-[(5-phosphoribosylamino)methylideneamino]imidazole-4-carboxamide ⇌ 5-[(5-phospho-1-deoxyribulos-1-ylamino)methylideneamino]-1-(5-phosphoribosyl)imidazole-4-carboxamide  (cytosol)

5. Imidazole-glycerol-3-phosphate synthase, EC 2.4.2.-
   L-glutamine + 5-[(5-phospho-1-deoxyribulos-1-ylamino)methylideneamino]-1-(5-phosphoribosyl)imidazole-4-carboxamide → 5-Amino-1-(5-Phospho-D-ribosyl)imidazole-4-carboxamide + D-erythro-1-(Imidazol-4-yl)glycerol 3-phosphate + L-glutamate + proton  (cytosol)

6. imidazoleglycerol-phosphate dehydratase, EC 4.2.1.19
   D-erythro-1-(Imidazol-4-yl)glycerol 3-phosphate → Water + 3-(Imidazol-4-yl)-2-oxopropyl phosphate  (cytosol)

7. Histidinol-phosphate aminotransferase (EC 2.6.1.9)
   2-Oxoglutarate + L-Histidinol phosphate ⇌ L-glutamate + 3-(Imidazol-4-yl)-2-oxopropyl phosphate  (cytosol)

8. formimidoylglutamase, EC 3.5.3.8
   N-Formimidoyl-L-glutamate + Water + proton → Formamide + L-glutamate  (cytosol)
   Genes: SAG0021_RS122085

9. histidinol-phosphatase, EC 3.1.3.15
   Water + L-Histidinol phosphate → L-Histidinol + hydrogenphosphate  (cytosol)
   Genes: 1154781.3.1471_11.peg

10. histidinol dehydrogenase, EC 1.1.1.23
   Water + L-Histidinol + 2 Nicotinamide adenine dinucleotide → 3 proton + L-histidine + 2 Nicotinamide adenine dinucleotide - reduced  (cytosol)

11. Histidine Decarboxylase, EC 4.1.1.22, 4.1.1.28
   proton + L-histidine → Carbon dioxide + Histamine  (cytosol)
   Genes: WP_000019272.1 or SAG0021_RS123065

12. N-Formyl-L-aspartate amidohydrolase
   Water + N-Formyl-L-aspartate ⇌ L-aspartate + Formate  (cytosol)
   Genes: SAG0021_RS113240